# Glycerolipid metabolism - Wolbachia endosymbiont of Ceratosolen solmsi
KEGG pathway weno00561
Organism: Wolbachia endosymbiont of Ceratosolen solmsi (Prokaryotes > Bacteria > Alphaproteobacteria > Wolbachia)
Genes are placed on KEGG's reference pathway by orthology. The organism may not use every step.
Only part of this genome's gene assignments is listed here.
Class: Metabolism > Lipid metabolism

Reactions:
* Acyl-[acyl-carrier protein] => Acyl phosphate. Acyl-[acyl-carrier protein] + Orthophosphate <=> Acyl phosphate + Acyl-carrier protein (R12240, EC 2.3.1.274). Catalysed by phosphate acyltransferase: plsX (HUB95_00370).
